Biosynthesis of various antibiotics - Bacillus licheniformis DSM 13 = ATCC 14580
KEGG pathway bld00998
Organism: Bacillus licheniformis DSM 13 = ATCC 14580 (Prokaryotes > Bacteria > Bacilli > Bacillus)
Genes are placed on KEGG's reference pathway by orthology. The organism may not use every step.
Class: Metabolism > Biosynthesis of other secondary metabolites

Kanosamine biosynthesis, glucose-6P => kanosamine (module M00877, complete in this genome):
Step 1: D-Glucose 6-phosphate => 3-Dehydro-D-glucose 6-phosphate. D-Glucose 6-phosphate + NAD+ <=> 3-Dehydro-D-glucose 6-phosphate + NADH + H+ (R10519, EC 1.1.1.361). Catalysed by glucose-6-phosphate 3-dehydrogenase: ntdC (BLi03944).
Step 2: 3-Dehydro-D-glucose 6-phosphate => Kanosamine 6-phosphate. Kanosamine 6-phosphate + 2-Oxoglutarate <=> 3-Dehydro-D-glucose 6-phosphate + L-Glutamate (R10698, EC 2.6.1.104). Catalysed by 3-dehydro-glucose-6-phosphate---glutamate transaminase: ntdA (BLi03946).
Step 3: Kanosamine 6-phosphate => Kanosamine. Kanosamine 6-phosphate + H2O <=> Kanosamine + Orthophosphate (R10547, EC 3.1.3.92). Catalysed by kanosamine-6-phosphate phosphatase: ntdB (BLi03945).

Further reactions:
- Anthraniloyl-CoA => 2-Methylquinolin-4-ol. Anthraniloyl-CoA + 2 Malonyl-CoA <=> 2-Methylquinolin-4-ol + 3 CO2 + 3 CoA (R12049, EC 2.3.1.-). Catalysed by acyl carrier protein: acpP (BLi01813).

Modules complete in this genome:
- Kanosamine biosynthesis, glucose-6P => kanosamine (M00877)
